AGORA2 Bacillus cereus BDRD ST196: Pentose phosphate pathway
Organism: Bacillus cereus BDRD ST196
22 reactions and 35 genes.

- ATP + 2-deoxy-D-ribose => 2-deoxy-D-ribose 5-phosphate(2-) + ADP + H+ in the cytosol. Deoxyribokinase (EC 2.7.1.15), encoded by BCERE0014_RS03040 or WP_002029804.1.
- 2-deoxy-D-ribose 5-phosphate(2-) <=> Acetaldehyde + Glyceraldehyde 3-phosphate in the cytosol. 2-Deoxy-D-ribose-5-phosphate acetaldehyde-lyase (EC 4.1.2.4), encoded by BCERE0014_RS25475.
- Glyceraldehyde 3-phosphate + Sedoheptulose 7-phosphate <=> D-Erythrose 4-phosphate + D-Fructose 6-phosphate in the cytosol. Transaldolase (EC 2.2.1.2), encoded by 526976.3.2896_41.peg or 526976.3.5644_41.peg.
- Sedoheptulose 1,7-bisphosphate <=> Dihydroxyacetone phosphate + D-Erythrose 4-phosphate in the cytosol. Sedoheptulose 1,7-bisphosphate D-glyceraldehyde-3-phosphate-lyase (EC 4.1.2.13), encoded by BCERE0014_RS24560.
- D-Erythrose 4-phosphate + D-xylulose 5-phosphate(2-) <=> D-Fructose 6-phosphate + Glyceraldehyde 3-phosphate in the cytosol. Transketolase (EC 2.2.1.1), encoded by 526976.3.126_42.peg.
- H+ + Thiamine diphosphate + D-xylulose 5-phosphate(2-) <=> alpha,beta-Dihydroxyethyl-ThDP + Glyceraldehyde 3-phosphate in the cytosol. D-xylulose-5-phosphate:thiamin diphosphate glycolaldehydetransferase, encoded by WP_002143098.1.
- alpha-D-Ribose 5-phosphate + D-xylulose 5-phosphate(2-) <=> Glyceraldehyde 3-phosphate + Sedoheptulose 7-phosphate in the cytosol. Transketolase (EC 2.2.1.1), encoded by 526976.3.126_42.peg.
- ATP + Sedoheptulose 7-phosphate => ADP + H+ + Sedoheptulose 1,7-bisphosphate in the cytosol. ATPSedoheptulose 7-phosphate 1-phosphotransferase (EC 2.7.1.11), encoded by BCERE0014_RS21170 or (BCERE0014_RS00015 or BCERE0014_RS00010 or WP_002009621.1).
- 2-Deoxy-D-ribose 1-phosphate <=> 2-deoxy-D-ribose 5-phosphate(2-) in the cytosol. 2-Deoxy-D-Ribose 1-Phosphate 1, 5-Phosphomutase Ec:5.4.2.7, encoded by (WP_016100664.1 or BCERE0014_RS18590) or (WP_002012651.1 or BCERE0014_RS10170).
- beta-D-glucose 6-phosphate + NADP+ <=> 6-phospho-D-glucono-1,5-lactone + H+ + NADPH in the cytosol. beta-D-Glucose-6-phosphateNADP+ 1-oxoreductase (EC 1.1.1.49), encoded by 526976.3.5642_46.peg.
- 6-phospho-D-glucono-1,5-lactone + H2O => 6-Phospho-D-gluconate + H+ in the cytosol. 6-Phosphogluconolactonase (EC 3.1.1.31), encoded by 526976.3.289_32.peg or 526976.3.5646_32.peg.
- 6-Phospho-D-gluconate + NADP+ => CO2 + NADPH + D-ribulose 5-phosphate(2-) in the cytosol. Phosphogluconate Dehydrogenase (EC 1.1.1.351, 1.1.1.44), encoded by 526976.3.4552_18.peg or 526976.3.5643_18.peg.
- D-ribulose 5-phosphate(2-) <=> D-xylulose 5-phosphate(2-) in the cytosol. Ribulose 5-Phosphate 3-Epimerase (EC 5.1.3.1), encoded by (WP_002014505.1 or BCERE0014_RS17870) or (WP_002011381.1 or BCERE0014_RS05410).
- alpha-D-Ribose 5-phosphate <=> D-ribulose 5-phosphate(2-) in the cytosol. Ribose-5-Phosphate Isomerase (EC 5.3.1.6), encoded by 526976.3.2037_40.peg or 526976.3.5165_39.peg.
- D-Glucose 6-phosphate + NADP+ => 6-phospho-D-glucono-1,5-lactone + H+ + NADPH in the cytosol. glucose 6-phosphate dehydrogenase, encoded by 526976.3.5642_46.peg.
- ATP + D-gluconate => 6-Phospho-D-gluconate + ADP + H+ in the cytosol. gluconokinase (EC 2.7.1.12), encoded by (BCERE0014_RS10305 or BCERE0014_RS15280) or (BCERE0014_RS10305 or BCERE0014_RS15280).
- beta D-glucose + NAD+ <=> Gluconolactone + H+ + NADH in the cytosol. beta-D-Glucose:NAD+ 1-oxoreductase (EC 1.1.1.47), encoded by 526976.3.1375_16.peg or 526976.3.578_16.peg.
- beta D-glucose + NADP+ <=> Gluconolactone + H+ + NADPH in the cytosol. beta-D-Glucose:NADP+ 1-oxoreductase (EC 1.1.1.47), encoded by 526976.3.1375_16.peg or 526976.3.578_16.peg.
- alpha-D-Ribose 1-phosphate <=> alpha-D-Ribose 5-phosphate in the cytosol. Phosphopentomutase (EC 5.4.2.-, 5.4.2.2, 5.4.2.7), encoded by (BCERE0014_RS18590 or WP_016100664.1) or (BCERE0014_RS10170 or WP_002012651.1).
- ATP + alpha-D-Ribose 5-phosphate <=> AMP + H+ + 5-Phospho-alpha-D-ribose 1-diphosphate in the cytosol. Phosphoribosylpyrophosphate Synthetase (EC 2.7.6.1), encoded by BCERE0014_RS00240 or WP_002091580.1.
- ATP + D-ribose => ADP + H+ + alpha-D-Ribose 5-phosphate in the cytosol. Ribokinase (EC 2.7.1.15), encoded by BCERE0014_RS03040 or WP_002029804.1.
- ATP + D-ribulose => ADP + H+ + D-ribulose 5-phosphate(2-) in the cytosol. D-Ribulokinase (EC 2.7.1.47), encoded by WP_033708752.1 or BCERE0014_RS01830.

Genes: BCERE0014_RS03040, WP_002029804.1, BCERE0014_RS25475, BCERE0014_RS24560, 526976.3.5642_46.peg, 526976.3.4552_18.peg, 526976.3.5643_18.peg, BCERE0014_RS10305, BCERE0014_RS15280, 526976.3.1375_16.peg, 526976.3.578_16.peg, BCERE0014_RS21170, BCERE0014_RS00015, BCERE0014_RS00010, WP_002009621.1, 526976.3.289_32.peg, 526976.3.5646_32.peg, BCERE0014_RS18590, WP_016100664.1, BCERE0014_RS10170, WP_002012651.1, BCERE0014_RS00240, WP_002091580.1, WP_033708752.1, BCERE0014_RS01830, WP_002014505.1, BCERE0014_RS17870, WP_002011381.1, BCERE0014_RS05410, 526976.3.2037_40.peg, 526976.3.5165_39.peg, 526976.3.2896_41.peg, 526976.3.5644_41.peg, WP_002143098.1, 526976.3.126_42.peg